Path2Models BMID000000140506: Benzoxazinoid biosynthesis
Organism: Nakamurella multipartita (strain ATCC 700099 / DSM 44233 / JCM 9543 / Y-104)
1 reaction and 4 genes.
The model assigns no subsystems; reactions are grouped by the KEGG pathway of their KEGG reaction, so a group may be only a fragment of its pathway. Arrows are two-way because the pipeline did not curate directions.

reaction | equation | compartment | EC | gene rule | PMID
MNXR5141_i: (1S,2R)-1-C-(indol-3-yl)glycerol 3-phosphate D-glyceraldehyde-3-phosphate-lyase | indole + D-glyceraldehyde 3-phosphate <-> (1S,2R)-1-C-(indol-3-yl)glycerol 3-phosphate(2-) | intracellular | 4.1.2.8, 4.2.1.20 | Namu_3074 or MetaCyc_GHQL_3103_MONOMER or MetaCyc_GHQL_3104_MONOMER or MetaCyc_GHQL_600_MONOMER | -